One subsystem of Model Exported from COBRA Toolbox (emilpaulitz/PCM), a genome-scale metabolic model of an organism or community that the file does not name: 6 reactions and 3 genes.

- beta-Carotene + 136.574 prot_Q7XA78 => 9-cis-beta-Carotene in the chloroplast. beta-carotene 9-cis-all-trans isomerase (EC 5.2.1.14), encoded by At1g03055.
- 9-cis-beta-Carotene + 136.574 prot_Q7XA78 => beta-Carotene in the chloroplast. beta-carotene 9-cis-all-trans isomerase (reversible) (EC 5.2.1.14), encoded by At1g03055.
- O2, oxygen + 9-cis-beta-Carotene + 3.75721 prot_Q7XJM2 => beta-Ionone + 9-cis-10'-Apo-beta-carotenal in the chloroplast. 9-cis-beta-carotene:O2 oxidoreductase (9',10'-cleaving) (EC 1.13.11.68), encoded by At2g44990.
- beta-Ionone + 9-cis-10'-Apo-beta-carotenal + 2.85794 prot_Q7XJM2 => O2, oxygen + 9-cis-beta-Carotene in the chloroplast. 9-cis-beta-carotene:O2 oxidoreductase (9',10'-cleaving) (reversible) (EC 1.13.11.68), encoded by At2g44990.
- 2 O2, oxygen + 9-cis-10'-Apo-beta-carotenal + 1.38154 prot_Q8VY26 => Carlactone + (2E,4E,6E)-7-Hydroxy-4-methylhepta-2,4,6-trienal in the chloroplast. 9-cis-10'-apo-beta-carotenal:O2 oxidoreductase (14,15-cleaving, carlactone-forming) (EC 1.13.11.69), encoded by At4g32810.
- Carlactone + (2E,4E,6E)-7-Hydroxy-4-methylhepta-2,4,6-trienal + 2.99764 prot_Q8VY26 => 2 O2, oxygen + 9-cis-10'-Apo-beta-carotenal in the chloroplast. 9-cis-10'-apo-beta-carotenal:O2 oxidoreductase (14,15-cleaving, carlactone-forming) (reversible) (EC 1.13.11.69), encoded by At4g32810.

Genes: At1g03055, At2g44990, At4g32810

Subsystem: MetaCyc:5-deoxystrigol biosynthesis